AGORA2 Enterococcus faecalis E99: genome-scale metabolic model of Enterococcus faecalis E99 (version 2.01)
AGORA2 reconstructs the metabolism of human-associated microbes: drafts from KBase/ModelSEED refined with the DEMETER pipeline (Heinken et al. 2023, PMID 36658342).

The model has 1226 reactions, 1068 metabolites and 796 genes. Metabolites by compartment: cytosol 907, extracellular space 161.

Subsystems (reactions, genes):
- Exchange/demand reaction: 177, 125
- Transport, extracellular: 169, 188
- Glycerophospholipid metabolism: 157, 23
- Fatty acid synthesis: 109, 6
- Nucleotide interconversion: 66, 35
- Cell wall biosynthesis: 64, 31
- Glycolysis/gluconeogenesis: 30, 35
- Ubiquinone and other terpenoid-quinone biosynthesis: 24, 11
- Pentose phosphate pathway: 23, 19
- Folate metabolism: 22, 15
- Pyrimidine synthesis: 22, 16
- Peptide metabolism: 18, 2
- Pyruvate metabolism: 17, 22
- Valine, leucine, and isoleucine metabolism: 16, 8
- Arginine and proline metabolism: 15, 20
- Aminosugar metabolism: 12, 15
- Methionine and cysteine metabolism: 12, 17
- Terpenoid backbone biosynthesis: 12, 5
- Purine catabolism: 11, 11
- Vitamin B12 metabolism: 11, 1
- CoA synthesis: 11, 12
- Purine synthesis: 11, 13
- Glycine, serine, alanine, and threonine metabolism: 11, 9
- Reactions with no subsystem: 11, 10
- Phenylalanine metabolism: 11, 12
- Pyrimidine catabolism: 11, 11
- Fructose and mannose metabolism: 11, 9
- NAD metabolism: 10, 8
- Inositol phosphate metabolism: 9, 6
- Starch and sucrose metabolism: 9, 9
- Thiamine metabolism: 9, 11
- Lysine metabolism: 7, 6
- Pentose and glucuronate interconversions: 7, 9
- Glutamate metabolism: 7, 8
- Heme synthesis: 7, 2
- Galactose metabolism: 7, 11
- Alanine and aspartate metabolism: 6, 7
- Tyrosine metabolism: 5, 6
- Squalene and cholesterol synthesis: 5, 5
- Vitamin B2 metabolism: 5, 5
- Propanoate metabolism: 4, 4
- Nucleotide salvage pathway: 4, 4
- Glutathione metabolism: 4, 4
- Citric acid cycle: 4, 5
- Cholesterol metabolism: 4, 5
- Urea cycle: 4, 2
- Vitamin B6 metabolism: 3, 2
- Fatty acid oxidation: 3, 5
- Butanoate metabolism: 3, 2
- Drug metabolism: 3, 6
- Biotin metabolism: 3, 4
- Plant polysaccharide degradation: 3, 0
- Glyoxylate and dicarboxylate metabolism: 3, 2
- ROS detoxification: 3, 3
- Nucleotide sugar metabolism: 2, 2
- tRNA Charging: 2, 1
- Selenoamino acid metabolism: 2, 2
- Unassigned: 2, 5
- Benzoate degradation: 1, 1
- Aminobenzoate degradation: 1, 1
- Ascorbate and aldarate metabolism: 1, 1
- Beta-alanine metabolism: 1, 1
- Heparan sulfate degradation: 1, 1
- Tetrahydrobiopterin metabolism: 1, 1
- Miscellaneous: 1, 0
- Biosynthesis of siderophore group nonribosomal peptides: 1, 1
- Oxidative phosphorylation: 1, 1
- Lipoate metabolism: 1, 2
- Lipopolysaccharide biosynthesis: 1, 1
- Others: 1, 1
- Sulfur metabolism: 1, 2